Cardiolipin Biosynthesis CL(8:0/a-17:0/i-20:0/a-21:0) (SMP0418573)

Organism: Mus musculus
Category: Metabolite Pathway / Metabolic

Summary:
Cardiolipin (CL) is an important component of the inner mitochondrial membrane where it constitutes about 20% of the total lipid composition. It is essential for the optimal function of numerous enzymes that are involved in mitochondrial energy metabolism (Wikipedia). Cardiolipin biosynthesis occurs mainly in the mitochondria, but there also exists an alternative synthesis route for CDP-diacylglycerol that takes place in the endoplasmic reticulum. This second route may supplement this pathway. All membrane-localized enzymes are coloured dark green in the image. First, dihydroxyacetone phosphate (or glycerone phosphate) from glycolysis is used by the cytosolic enzyme glycerol-3-phosphate dehydrogenase [NAD(+)] to synthesize sn-glycerol 3-phosphate. Second, the mitochondrial outer membrane enzyme glycerol-3-phosphate acyltransferase esterifies an acyl-group to the sn-1 position of sn-glycerol 3-phosphate to form 1-acyl-sn-glycerol 3-phosphate (lysophosphatidic acid or LPA). Third, the enzyme 1-acyl-sn-glycerol-3-phosphate acyltransferase converts LPA into phosphatidic acid (PA or 1,2-diacyl-sn-glycerol 3-phosphate) by esterifying an acyl-group to the sn-2 position of the glycerol backbone. PA is then transferred to the inner mitochondrial membrane to continue cardiolipin synthesis. Fourth, magnesium-dependent phosphatidate cytidylyltransferase catalyzes the conversion of PA into CDP-diacylglycerol. Fifth, CDP-diacylglycerol--glycerol-3-phosphate 3-phosphatidyltransferase synthesizes phosphatidylglycerophosphate (PGP). Sixth, phosphatidylglycerophosphatase and protein-tyrosine phosphatase dephosphorylates PGP to form phosphatidylglycerol (PG). Last, cardiolipin synthase catalyzes the synthesis of cardiolipin by transferring a phosphatidyl group from a second CDP-diacylglycerol to PG. It requires a divalent metal cation cofactor.

Reactions among these elements:
1. Dihydroxyacetone phosphate + NADH => Glycerol 3-phosphate + NAD; catalyst: Glycerol-3-phosphate dehydrogenase [NAD(+)], cytoplasmic (Gpd1)
2. Octanoyl-CoA + Glycerol 3-phosphate => Coenzyme A + LysoPA(8:0/0:0); catalyst: Glycerol-3-phosphate acyltransferase (Gpam)
3. LysoPA(8:0/0:0) + Anteisoheptadecanoyl-CoA => Coenzyme A + PA(8:0/a-17:0); catalyst: 1-Acyl-sn-glycerol-3-phosphate acyltransferase epsilon

Proteins:
Glycerol-3-phosphate dehydrogenase [NAD(+)], cytoplasmic (Gpd1, P13707); Glycerol-3-phosphate dehydrogenase [NAD(+)], cytoplasmic (Gpd1, Q5DTS5); 1-Acyl-sn-glycerol-3-phosphate acyltransferase epsilon (Agpat5, Q9D1E8); 1-acyl-sn-glycerol-3-phosphate acyltransferase epsilon (Agpat5, Q8CGN6); Phosphatidate cytidylyltransferase 2 (Cds2, Q99L43); Phosphatidate cytidylyltransferase 2 (Cds2, Q6NSU1); CDP-diacylglycerol--glycerol-3-phosphate 3-phosphatidyltransferase, mitochondrial (Pgs1, Q8BHF7); CDP-diacylglycerol--glycerol-3-phosphate 3-phosphatidyltransferase, mitochondrial (Pgs1, Q8R4R7); Phosphatidylglycerophosphatase and protein-tyrosine phosphatase 1 (Ptpmt1, Q66GT5); Phosphatidylglycerophosphatase and protein-tyrosine phosphatase 1 (Ptpmt1, Q9D622); Glycerol-3-phosphate acyltransferase; Cardiolipin synthase

Genes in the diagram:
Gpam, Crls1

Metabolites:
Anteisoheptadecanoyl-CoA; CDP-DG(i-20:0/a-21:0); Coenzyme A; Cytidine monophosphate; Cytidine triphosphate; Dihydroxyacetone phosphate; Glycerol 3-phosphate; Hydrogen Ion; LysoPA(8:0/0:0); NAD; NADH; Octanoyl-CoA; PA(8:0/a-17:0); PG(16:0/16:0); Phosphate; Pyrophosphate; Water

References:
PMID 3027100, PMID 3755721, PMID 3015943, PMID 1721057, PMID 16682971, PMID 16141072